Tryptophan metabolism in Mediterranea massiliensis (metagenomic species pangenome msp_0211)
Subsystem of Gut microbiome atlas model msp_0211, a genome-scale metabolic model of Mediterranea massiliensis (metagenomic species pangenome msp_0211). It holds 10 reactions.
The model file names no subsystems; reactions are grouped by the subsystem or pathway that their identifiers have in BiGG, VMH, KEGG or MetaCyc, so a group may be only a fragment of its pathway.

1. L-Tryotophan indole-lyase (deaminating), EC 4.1.99.1
   H2O + L-Tryptophan => NH3 + Pyruvate + indol  (cytosol)

2. N-Formylanthranilate amidohydrolase, EC 3.5.1.9
   H2O + Formylanthranilate <=> Formate + H+ + Anthranilate  (cytosol)

3. N-Formyl-L-kynurenine amidohydrolase, EC 3.5.1.9
   H2O + N-Formylkynurenine <=> Formate + H+ + L-Kynurenine  (cytosol)

4. Aryl-formylamine amidohydrolase, EC 3.5.1.9
   H2O + 5-Hydroxy-N-formylkynurenine <=> Formate + H+ + 5-Hydroxykynurenine  (cytosol)

5. 2-Oxoadipate:lipoamde 2-oxidoreductase(decarboxylating and, EC 1.2.4.2, 1.8.1.4, 2.3.1.61
   NAD + CoA + 2-Oxoadipate => NADH + CO2 + Glutaryl-CoA  (cytosol)

6. Indole-3-acetaldehyde:NAD+ oxidoreductase, EC 1.2.1.3
   H2O + NAD + Indoleacetaldehyde => NADH + 2 H+ + Indoleacetate  (cytosol)

7. 3-Indoleacetonitrile aminohydrolase, EC 3.5.5.1
   2 H2O + 3-Indoleacetonitrile <=> NH3 + Indoleacetate  (cytosol)

8. Indole-3-acetamide amidohydrolase, EC 3.5.1.4
   H2O + Indole-3-acetamide => NH3 + Indoleacetate  (cytosol)

9. 5-Hydroxyindoleacetaldehyde:NAD+ oxidoreductase, EC 1.2.1.3
   H2O + NAD + 5-Hydroxyindoleacetaldehyde => NADH + 2 H+ + 5-Hydroxyindoleacetate  (cytosol)

10. Hydorogen-peroxide:hydrogen-peroxide oxidoreductase, EC 1.11.1.6
   4 O2 + 2 3-Hydroxyanthranilate => 2 H2O2 + 2 O2- + Cinnavalininate  (cytosol)